Glycine and Serine Metabolism in an organism or community that the file does not name
Subsystem of NausubeliERTm2 (maureencarey/paradigm), a genome-scale metabolic model of an organism or community that the file does not name. It holds 3 reactions and 1 gene.
The model file names no subsystems; reactions are grouped by the subsystem or pathway that their identifiers have in BiGG, VMH, KEGG or MetaCyc, so a group may be only a fragment of its pathway.

1. Glycine hydroxymethyltransferase, reversible, EC 2.1.2.1
   L-Serine + 5,6,7,8-Tetrahydrofolate => Glycine + H2O + 5,10-Methylenetetrahydrofolate  (cytosol)
   Genes: NERG_01964-t26_1-p1

2. Glycerate kinase, EC 2.7.1.31, 2.7.1.165
   ATP + (R)-Glycerate => D-Glycerate 2-phosphate + ADP + H+  (cytosol)

3. Phosphoglycerate dehydrogenase, EC 1.1.1.95
   3-Phospho-D-glycerate + NAD+ => 3-Phosphohydroxypyruvate + H+ + NADH  (cytosol)